AGORA 1.03 Cellulosilyticum lentocellum DSM 5427: Vitamin B12 metabolism
Organism: Cellulosilyticum lentocellum DSM 5427
16 reactions and 12 genes.

- ATP + Cobinamide + H+ <=> Adenosyl cobinamide + triphosphate(5-) in the cytosol. Cobinamide adenyltransferase (EC 2.5.1.17), encoded by g.2732.peg.1496.
- Adenosyl cobinamide + ATP => Adenosyl cobinamide phosphate + ADP + H+ in the cytosol. Adenosyl cobinamide kinase (EC 2.7.1.156), encoded by g.2732.peg.1719 or g.2732.peg.2156.
- Adenosyl cobinamide phosphate + GTP + H+ => Adenosine-GDP-cobinamide + Diphosphate in the cytosol. Adenosyl cobinamide phosphate guanyltransferase (EC 2.7.7.62), encoded by g.2732.peg.1719.
- Adenosine-GDP-cobinamide + N1-(alpha-D-ribosyl)-5,6-dimethylbenzimidazole => Adenosylcobalamin + GMP + H+ in the cytosol. Adenosylcobalamin 5-phosphate synthase (EC 2.7.8.26), encoded by g.2732.peg.1358.
- Adenosyl cobinamide + GTP => Adenosyl cobinamide phosphate + GDP + H+ in the cytosol. Adenosyl cobinamide kinase (GTP), encoded by g.2732.peg.1719 or g.2732.peg.2156.
- ATP + Cob(I)yrinate a,c diamide + H+ => Adenosyl cobyrinate diamide + triphosphate(5-) in the cytosol. cob(I)yrinic acid a,c-diamide adenosyltransferase (EC 2.5.1.17), encoded by g.2732.peg.1496.
- Adenosyl cobyrinate diamide + 4 ATP + 4 L-glutamine + 4 H2O => adenosyl-cobyric acid + 4 ADP + 4 L-glutamate(1-) + 4 H+ + 4 phosphate in the cytosol. adenosylcobyric acid synthase (glutamine-hydrolysing) (EC 6.3.5.10), encoded by g.2732.peg.2269.
- adenosyl-cobyric acid + 1-Aminopropan-2-ol + ATP => Adenosyl cobinamide + ADP + H+ + phosphate in the cytosol. adenosylcobinamide-phosphate synthase (EC 6.3.1.10), encoded by g.2732.peg.2576.
- adenosyl-cobyric acid + D-1-Aminopropan-2-ol O-phosphate + ATP => Adenosyl cobinamide phosphate + ADP + H+ + phosphate in the cytosol. adenosylcobinamide-phosphate synthase (EC 6.3.1.10), encoded by g.2732.peg.2576.
- 2 ATP + Cobyrinate + 2 L-glutamine + H2O => 2 ADP + Cob(II)yrinate a,c diamide + 2 L-glutamate(1-) + H+ + Diphosphate in the cytosol. Cob(II)yrinate a,c-diamide synthase (glutamine-hydrolysing), encoded by g.2732.peg.2115.
- 2 ATP + 2 L-glutamine + H2O + Hydrogenobyrinate => 2 ADP + 2 L-glutamate(1-) + H+ + Hydrogenobyrinate a,c diamide + Diphosphate in the cytosol. Hydrogenobyrinate  <=> Hydrogenobyrinate a,c diamide, encoded by g.2732.peg.2115.
- N1-(5-Phospho-alpha-D-ribosyl)-5,6-dimethylbenzimidazole + H2O => phosphate + N1-(alpha-D-ribosyl)-5,6-dimethylbenzimidazole in the cytosol. alpha-ribazole 5-phosphate phosphatase (EC 3.1.3.73), encoded by g.2732.peg.3020.
- Co2+ + sirohydrochlorin => cobalt-precorrin 2 + H+ in the cytosol. sirohydrochlorin cobaltochelatase, irreversible, encoded by g.2732.peg.1924.
- H+ + L-Threonine O-3-phosphate => D-1-Aminopropan-2-ol O-phosphate + CO2 in the cytosol. threonine-phosphate decarboxylase, encoded by g.2732.peg.2112.
- S-Adenosyl-L-methionine + Uroporphyrinogen III <=> S-Adenosyl-L-homocysteine + H+ + Precorrin 1 in the cytosol. S adenosyl L methionine uroporphyrinogen III C methyltransferase, encoded by g.2732.peg.1664 or g.2732.peg.1377.
- S-Adenosyl-L-methionine + Precorrin 1 <=> S-Adenosyl-L-homocysteine + dihydrosirohydrochlorin in the cytosol. S adenosyl L methionine precorrin 1 C methyltransferase, encoded by g.2732.peg.1664 or g.2732.peg.1377.

Genes: g.2732.peg.1719, g.2732.peg.2576, g.2732.peg.2269, g.2732.peg.2156, g.2732.peg.1358, g.2732.peg.1496, g.2732.peg.2115, g.2732.peg.1664, g.2732.peg.1377, g.2732.peg.3020, g.2732.peg.1924, g.2732.peg.2112